Sulfur metabolism in an organism or community that the file does not name
Subsystem of Leaf41 (apachecolab/GEM-Generation-Pipeline), a genome-scale metabolic model of an organism or community that the file does not name. It holds 3 reactions and 5 genes.

1. Phosphoadenylyl-sulfate reductase (thioredoxin) (PAPSR), EC 1.8.4.8
   3'-Phosphoadenylyl sulfate + Reduced thioredoxin -> 2 H+ + Adenosine 3',5'-bisphosphate + Sulfite + Oxidized thioredoxin  (cytosol)
   Genes: WP_056851389.1 or WP_082454994.1 or WP_162237745.1

2. Sulfate adenyltransferase (SADT2), EC 2.7.7.4
   ATP + GTP + H_2O + Sulfate -> Adenosine 5'-phosphosulfate + GDP + Phosphate + Diphosphate  (cytosol)
   Genes: WP_056849684.1

3. Adenosine 5'-phosphosulfate reductase; (APSR), EC 1.8.4.10
   Adenosine 5'-phosphosulfate + Reduced thioredoxin -> AMP + 2 H+ + Sulfite + Oxidized thioredoxin  (cytosol)
   Genes: WP_056849682.1 or WP_056851389.1 or WP_082454994.1 or WP_162237745.1